Fructose and mannose metabolism in an organism or community that the file does not name
Subsystem of SRR9206143.asm1 (Gibbons-Lab/2021_microbiome_course_data), a genome-scale metabolic model of an organism or community that the file does not name. It holds 8 reactions and 10 genes.
The model file names no subsystems; reactions are grouped by the subsystem or pathway that their identifiers have in BiGG, VMH, KEGG or MetaCyc, so a group may be only a fragment of its pathway.

1. A6PAG
   ATP + D-Galactose → ADP + D-Galactose 6-phosphate + H+  (cytosol)
   Genes: k141_7_27

2. A6PAG2
   ATP + Beta D-Galactose → ADP + D-Galactose 6-phosphate + H+  (cytosol)
   Genes: k141_7_27

3. CD6P
   CTP + D-Fructose 6-phosphate → CDP + D-Fructose 1,6-bisphosphate + H+  (cytosol)
   Genes: k141_138_12

4. D Fructose 1 phosphate D glyceraldehyde 3 phosphate lyase (FBA2), EC 4.1.2.13
   D-Fructose 1-phosphate ⇌ Dihydroxyacetone phosphate + D-Glyceraldehyde  (cytosol)
   Genes: k141_119_190

5. ID6P
   D-Fructose 6-phosphate + ITP → D-Fructose 1,6-bisphosphate + H+ + IDP  (cytosol)
   Genes: k141_138_12

6. Mannose 1 phosphate guanylyltransferase (MAN1PT), EC 2.7.7.13
   GTP + H+ + D-Mannose 1-phosphate → GDP-D-mannose + Diphosphate  (cytosol)
   Genes: k141_103_61 or k141_140_32 or k141_14_102

7. D sorbitol dehydrogenase  D fructose producing (SBTD_D2), EC 1.1.1.14, 1.1.1.15
   NAD+ + D-Sorbitol → D-Fructose + H+ + NADH  (cytosol)
   Genes: k141_118_89 or k141_58_102 or k141_59_47 or k141_76_13

8. UTP:D-fructose-6-phosphate 1-phosphotransferase EC:2.7.1.11 (r0191)
   D-Fructose 6-phosphate + UTP → D-Fructose 1,6-bisphosphate + H+ + UDP  (cytosol)
   Genes: k141_138_12